Pentose phosphate pathway in Pseudomonas putida KT2440
Subsystem of m9-EX_glc_e:7.44Context_Model (extrevaro/e-merlin), a genome-scale metabolic model of Pseudomonas putida KT2440. It holds 12 reactions and 13 genes.
The model file names no subsystems; reactions are grouped by the subsystem or pathway that their identifiers have in BiGG, VMH, KEGG or MetaCyc, so a group may be only a fragment of its pathway.

- D-Glucose 6-phosphate + NADP+ => 6-phospho-D-glucono-1,5-lactone + H+ + NADPH in the cytosol. Glucose 6-phosphate dehydrogenase (EC 1.1.1.363, 1.1.1.49), encoded by PP_1022 or PP_4042 or PP_5351.
- 6-phospho-D-glucono-1,5-lactone + H2O => 6-Phospho-D-gluconate + H+ in the cytosol. 6-phosphogluconolactonase (EC 3.1.1.31), encoded by PP_1023.
- 6-Phospho-D-gluconate => 2-Dehydro-3-deoxy-D-gluconate 6-phosphate + H2O in the cytosol. 6-phosphogluconate dehydratase (EC 4.2.1.12), encoded by PP_1010.
- 2-Dehydro-3-deoxy-D-gluconate 6-phosphate => Glyceraldehyde 3-phosphate + Pyruvate in the cytosol. 2-dehydro-3-deoxy-phosphogluconate aldolase (EC 4.1.2.14, 4.1.2.55), encoded by PP_1024.
- Glyceraldehyde 3-phosphate + Sedoheptulose 7-phosphate <=> D-Erythrose 4-phosphate + D-Fructose 6-phosphate in the cytosol. Transaldolase (EC 2.2.1.2), encoded by PP_2168.
- D-Erythrose 4-phosphate + D-Xylulose 5-phosphate <=> Glyceraldehyde 3-phosphate + D-Fructose 6-phosphate in the cytosol. Transketolase (EC 2.2.1.1), encoded by PP_4965.
- Alpha-D-Ribose 5-phosphate + D-Xylulose 5-phosphate <=> Glyceraldehyde 3-phosphate + Sedoheptulose 7-phosphate in the cytosol. Transketolase (EC 2.2.1.1), encoded by PP_4965.
- 6-Phospho-D-gluconate + NADP+ => CO2 + NADPH + D-Ribulose 5-phosphate in the cytosol. Phosphogluconate dehydrogenase (EC 1.1.1.351, 1.1.1.44), encoded by PP_4043.
- D-Ribulose 5-phosphate <=> D-Xylulose 5-phosphate in the cytosol. Ribulose 5-phosphate 3-epimerase (EC 5.1.3.1), encoded by PP_0415.
- Alpha-D-Ribose 5-phosphate <=> D-Ribulose 5-phosphate in the cytosol. Ribose-5-phosphate isomerase (EC 5.3.1.6), encoded by PP_5150.
- D-Glucose 6-phosphate <=> Beta D glucose 6 phosphate C6H11O9P in the cytosol. Glucose 6 phosphate isomerase (EC 5.1.3.15, 5.3.1.9), encoded by PP_1808 or PP_4701.
- Beta D glucose 6 phosphate C6H11O9P + NADP+ => 6-phospho-D-glucono-1,5-lactone + H+ + NADPH in the cytosol. Beta-D-Glucose-6-phosphate NADP+ 1-oxoreductase (EC 1.1.1.363, 1.1.1.49), encoded by PP_1022 or PP_4042 or PP_5351.

Genes: PP_1024, PP_1010, PP_1022, PP_4042, PP_5351, PP_1808, PP_4701, PP_4043, PP_1023, PP_0415, PP_5150, PP_2168, PP_4965